AGORA2 Escherichia coli UM146: Phenylalanine metabolism
Organism: Escherichia coli UM146
14 reactions and 19 genes.

- D-Erythrose 4-phosphate + H2O + Phosphoenolpyruvate -> 2-Dehydro-3-deoxy-D-arabino-heptonate 7-phosphate + phosphate in the cytosol. 3-deoxy-D-arabino-heptulosonate 7-phosphate synthetase (EC 4.1.2.15), encoded by unknown gene and (UM146_RS14370 or UM146_RS08905 or UM146_RS03805) and unknown gene.
- 2-Dehydro-3-deoxy-D-arabino-heptonate 7-phosphate -> 3-Dehydroquinate + phosphate in the cytosol. 3-dehydroquinate synthase (EC 4.2.3.4), encoded by UM146_RS17635.
- 3-Dehydroquinate -> 3-Dehydroshikimate + H2O in the cytosol. 3-dehydroquinate dehydratase, irreversible (EC 4.2.1.10), encoded by UM146_RS08970.
- 3-Dehydroshikimate + H+ + NADPH <-> NADP+ + Shikimate in the cytosol. shikimate dehydrogenase (EC 1.1.1.25), encoded by UM146_RS16920 or UM146_RS08975.
- ATP + Shikimate -> ADP + H+ + Shikimate 5-phosphate in the cytosol. shikimate kinase (EC 2.7.1.71), encoded by 869729.3.3304_3.peg or 869729.3.3632_1.peg.
- Phosphoenolpyruvate + Shikimate 5-phosphate <-> 5-O-(1-Carboxyvinyl)-3-phosphoshikimate + phosphate in the cytosol. 3-phosphoshikimate 1-carboxyvinyltransferase (EC 2.5.1.19), encoded by 869729.3.2776_6.peg.
- 5-O-(1-Carboxyvinyl)-3-phosphoshikimate -> chorismate + phosphate in the cytosol. chorismate synthase (EC 4.2.3.5), encoded by 869729.3.1096_9.peg.
- chorismate -> Prephenate in the cytosol. chorismate mutase (EC 5.4.99.5), encoded by 869729.3.3225_10.peg or 869729.3.798_10_23.peg or 869729.3.799_10_13.peg.
- L-Arogenate + Oxaloacetate <-> L-aspartate + Prephenate in the cytosol. L-arogenate:2-oxoglutarate aminotransferase (EC 2.6.1.57), encoded by 869729.3.1422_20.peg or 869729.3.2652_21.peg or 869729.3.2756_16_21.peg or 869729.3.2756_16_21.peg or 869729.3.4383_16.peg or 869729.3.4746_21.peg.
- H+ + Prephenate -> CO2 + H2O + keto-phenylpyruvate in the cytosol. prephenate dehydratase (EC 4.2.1.51), encoded by 869729.3.799_10_13.peg.
- 2-Oxoglutarate + L-phenylalanine <-> L-glutamate + keto-phenylpyruvate in the cytosol. Phenylalanine Transaminase (EC 2.6.1.1, 2.6.1.42, 2.6.1.5, 2.6.1.57, 2.6.1.58, 2.6.1.9), encoded by 869729.3.1422_20.peg or 869729.3.2652_21.peg or 869729.3.2756_16_21.peg or 869729.3.2756_16_21.peg or 869729.3.4383_16.peg or 869729.3.4746_21.peg.
- ATP + CoA + phenylacetate -> AMP + phenylacetyl-CoA(4-) + Diphosphate in the cytosol. Phenylacetate Coenzyme A Ligase (EC 6.2.1.30), no gene assigned.
- H2O + O2 + phenylacetyl-CoA(4-) -> cis-dihydrodiol derivative of phenylacetyl-CoA in the cytosol. predicted multicomponent oxygenase/reductase subunit for phenylacetic acid degradation (EC 1.14.13.149), no gene assigned.
- CoA + cis-dihydrodiol derivative of phenylacetyl-CoA + H2O -> Acetyl-CoA + 3-hydroxyadipyl-CoA in the cytosol. Beta-ketoadipyl-CoA thiolase (EC 2.3.1.16), no gene assigned.